Valine, leucine and isoleucine degradation - Pseudoalteromonas sp. PS1M3
KEGG pathway psps00280
Organism: Pseudoalteromonas sp. PS1M3 (Prokaryotes > Bacteria > other Gammaproteobacteria > Pseudoalteromonas)
Derived from the reference map by orthology, which does not show that the pathway is active here.
Only part of this genome's gene assignments is listed here.
Class: Metabolism > Amino acid metabolism

[Leucine degradation, leucine => acetoacetate + acetyl-CoA (module M00036, complete in this genome)]
1) L-Leucine <=> 4-Methyl-2-oxopentanoate. Reaction R01090.
2) 4-Methyl-2-oxopentanoate + Enzyme N6-(lipoyl)lysine => [Dihydrolipoyllysine-residue (2-methylpropanoyl)transferase] S-(3-methylbutanoyl)dihydrolipoyllysine. 4-Methyl-2-oxopentanoate + Thiamin diphosphate <=> 3-Methyl-1-hydroxybutyl-ThPP + CO2 (R07601, EC 1.2.4.4). Catalysed by 2-oxoisovalerate dehydrogenase E1 component subunit alpha: bkdA1 (PS1M3_16560); 2-oxoisovalerate dehydrogenase E1 component subunit beta: bkdA2 (PS1M3_16550). Then: 3-Methyl-1-hydroxybutyl-ThPP + Enzyme N6-(lipoyl)lysine <=> [Dihydrolipoyllysine-residue (2-methylpropanoyl)transferase] S-(3-methylbutanoyl)dihydrolipoyllysine + Thiamin diphosphate (R07602, EC 1.2.4.4). Catalysed by 2-oxoisovalerate dehydrogenase E1 component subunit alpha: bkdA1; 2-oxoisovalerate dehydrogenase E1 component subunit beta: bkdA2.
3) [Dihydrolipoyllysine-residue (2-methylpropanoyl)transferase] S-(3-methylbutanoyl)dihydrolipoyllysine => 3-Methylbutanoyl-CoA + Enzyme N6-(dihydrolipoyl)lysine. 3-Methylbutanoyl-CoA + Enzyme N6-(dihydrolipoyl)lysine <=> CoA + [Dihydrolipoyllysine-residue (2-methylpropanoyl)transferase] S-(3-methylbutanoyl)dihydrolipoyllysine (R04097, EC 2.3.1.168). Catalysed by 2-oxoisovalerate dehydrogenase E2 component (dihydrolipoyl transacylase): bkdB (PS1M3_16540).
4) Enzyme N6-(dihydrolipoyl)lysine => Enzyme N6-(lipoyl)lysine. Reaction R07618.
5) From the product of step 3: 3-Methylbutanoyl-CoA => 3-Methylcrotonyl-CoA. Reaction R04095.
6) 3-Methylcrotonyl-CoA => 3-Methylglutaconyl-CoA. ATP + 3-Methylcrotonyl-CoA + HCO3- <=> ADP + Orthophosphate + 3-Methylglutaconyl-CoA (R04138, EC 6.4.1.4). Catalysed by 3-methylcrotonyl-CoA carboxylase alpha subunit: liuD (PS1M3_15380); 3-methylcrotonyl-CoA carboxylase beta subunit: liuB (PS1M3_15400).
7) 3-Methylglutaconyl-CoA <=> (S)-3-Hydroxy-3-methylglutaryl-CoA. Reaction R02085.
8) (S)-3-Hydroxy-3-methylglutaryl-CoA => Acetoacetate. Reaction R01360.

[Further reactions]
L-Leucine <=> 4-Methyl-2-oxopentanoate. L-Leucine + H2O + NAD+ <=> 4-Methyl-2-oxopentanoate + Ammonia + NADH + H+ (R01088, EC 1.4.1.9). Catalysed by leucine dehydrogenase: ldh (PS1M3_19700).
3-Methyl-2-oxobutanoic acid + Thiamin diphosphate => 2-Methyl-1-hydroxypropyl-ThPP. 3-Methyl-2-oxobutanoic acid + Thiamin diphosphate <=> 2-Methyl-1-hydroxypropyl-ThPP + CO2 (R07599, EC 1.2.4.4). Catalysed by 2-oxoisovalerate dehydrogenase E1 component subunit alpha: bkdA1; 2-oxoisovalerate dehydrogenase E1 component subunit beta: bkdA2.
2-Methyl-1-hydroxypropyl-ThPP + Enzyme N6-(lipoyl)lysine <=> [Dihydrolipoyllysine-residue (2-methylpropanoyl)transferase] S-(2-methylpropanoyl)dihydrolipoyllysine + Thiamin diphosphate (R07600, EC 1.2.4.4). Catalysed by 2-oxoisovalerate dehydrogenase E1 component subunit alpha: bkdA1; 2-oxoisovalerate dehydrogenase E1 component subunit beta: bkdA2.
(S)-3-Methyl-2-oxopentanoic acid + Thiamin diphosphate => 2-Methyl-1-hydroxybutyl-ThPP. (S)-3-Methyl-2-oxopentanoic acid + Thiamin diphosphate <=> 2-Methyl-1-hydroxybutyl-ThPP + CO2 (R07603, EC 1.2.4.4). Catalysed by 2-oxoisovalerate dehydrogenase E1 component subunit alpha: bkdA1; 2-oxoisovalerate dehydrogenase E1 component subunit beta: bkdA2.
Enzyme N6-(lipoyl)lysine + 2-Methyl-1-hydroxybutyl-ThPP => [Dihydrolipoyllysine-residue (2-methylpropanoyl)transferase] S-(2-methylbutanoyl)dihydrolipoyllysine + Thiamin diphosphate. 2-Methyl-1-hydroxybutyl-ThPP + Enzyme N6-(lipoyl)lysine <=> [Dihydrolipoyllysine-residue (2-methylpropanoyl)transferase] S-(2-methylbutanoyl)dihydrolipoyllysine + Thiamin diphosphate (R07604, EC 1.2.4.4). Catalysed by 2-oxoisovalerate dehydrogenase E1 component subunit alpha: bkdA1; 2-oxoisovalerate dehydrogenase E1 component subunit beta: bkdA2.
[Dihydrolipoyllysine-residue (2-methylpropanoyl)transferase] S-(2-methylbutanoyl)dihydrolipoyllysine => (S)-2-Methylbutanoyl-CoA + Enzyme N6-(dihydrolipoyl)lysine. (S)-2-Methylbutanoyl-CoA + Enzyme N6-(dihydrolipoyl)lysine <=> CoA + [Dihydrolipoyllysine-residue (2-methylpropanoyl)transferase] S-(2-methylbutanoyl)dihydrolipoyllysine (R03174, EC 2.3.1.168). Catalysed by 2-oxoisovalerate dehydrogenase E2 component (dihydrolipoyl transacylase): bkdB.
2-Methylbut-2-enoyl-CoA => (2S,3S)-3-Hydroxy-2-methylbutanoyl-CoA. (2S,3S)-3-Hydroxy-2-methylbutanoyl-CoA <=> 2-Methylbut-2-enoyl-CoA + H2O (R04204, EC 4.2.1.17). Catalysed by 3-hydroxyacyl-CoA dehydrogenase / enoyl-CoA hydratase / 3-hydroxybutyryl-CoA epimerase: fadJ (PS1M3_21680); 3-hydroxyacyl-CoA dehydrogenase / enoyl-CoA hydratase / 3-hydroxybutyryl-CoA epimerase / enoyl-CoA isomerase: fadB (PS1M3_00110).
(2S,3S)-3-Hydroxy-2-methylbutanoyl-CoA <=> 2-Methylacetoacetyl-CoA. (2S,3S)-3-Hydroxy-2-methylbutanoyl-CoA + NAD+ <=> 2-Methylacetoacetyl-CoA + NADH + H+ (R04203, EC 1.1.1.35). Catalysed by 3-hydroxyacyl-CoA dehydrogenase / enoyl-CoA hydratase / 3-hydroxybutyryl-CoA epimerase: fadJ; 3-hydroxyacyl-CoA dehydrogenase / enoyl-CoA hydratase / 3-hydroxybutyryl-CoA epimerase / enoyl-CoA isomerase: fadB.
2-Methylacetoacetyl-CoA => Propanoyl-CoA + Acetyl-CoA. Propanoyl-CoA + Acetyl-CoA <=> CoA + 2-Methylacetoacetyl-CoA (R00927, EC 2.3.1.16). Catalysed by acetyl-CoA acyltransferase: fadA (PS1M3_00100), fadI (PS1M3_21690).
Acetyl-CoA <=> Acetoacetyl-CoA. 2 Acetyl-CoA <=> CoA + Acetoacetyl-CoA (R00238, EC 2.3.1.16). Catalysed by acetyl-CoA acyltransferase: fadA, fadI.
[Dihydrolipoyllysine-residue (2-methylpropanoyl)transferase] S-(2-methylpropanoyl)dihydrolipoyllysine => 2-Methylpropanoyl-CoA + Enzyme N6-(dihydrolipoyl)lysine. 2-Methylpropanoyl-CoA + Enzyme N6-(dihydrolipoyl)lysine <=> CoA + [Dihydrolipoyllysine-residue (2-methylpropanoyl)transferase] S-(2-methylpropanoyl)dihydrolipoyllysine (R02662, EC 2.3.1.168). Catalysed by 2-oxoisovalerate dehydrogenase E2 component (dihydrolipoyl transacylase): bkdB.
2-Methylprop-2-enoyl-CoA => (S)-3-Hydroxyisobutyryl-CoA. 2-Methylprop-2-enoyl-CoA + H2O <=> (S)-3-Hydroxyisobutyryl-CoA (R04224, EC 4.2.1.17). Catalysed by 3-hydroxyacyl-CoA dehydrogenase / enoyl-CoA hydratase / 3-hydroxybutyryl-CoA epimerase: fadJ; 3-hydroxyacyl-CoA dehydrogenase / enoyl-CoA hydratase / 3-hydroxybutyryl-CoA epimerase / enoyl-CoA isomerase: fadB.
(S)-3-Hydroxyisobutyrate <=> (S)-Methylmalonate semialdehyde. (S)-3-Hydroxyisobutyrate + NAD+ <=> (S)-Methylmalonate semialdehyde + NADH + H+ (R05066, EC 1.1.1.31). Catalysed by 3-hydroxyisobutyrate dehydrogenase: ivdF (PS1M3_15480).
3-Methylcrotonyl-CoA <=> 3-Hydroxyisovaleryl-CoA. 3-Hydroxyisovaleryl-CoA <=> 3-Methylcrotonyl-CoA + H2O (R04137, EC 4.2.1.17). Catalysed by 3-hydroxyacyl-CoA dehydrogenase / enoyl-CoA hydratase / 3-hydroxybutyryl-CoA epimerase: fadJ; 3-hydroxyacyl-CoA dehydrogenase / enoyl-CoA hydratase / 3-hydroxybutyryl-CoA epimerase / enoyl-CoA isomerase: fadB.
Acetoacetate <=> Acetoacetyl-CoA. Succinyl-CoA + Acetoacetate <=> Succinate + Acetoacetyl-CoA (R00410, EC 2.8.3.5). Catalysed by 3-oxoacid CoA-transferase subunit A: dhcA (PS1M3_15360); 3-oxoacid CoA-transferase subunit B: liuG (PS1M3_15350).
L-Valine <=> 3-Methyl-2-oxobutanoic acid. L-Valine + H2O + NAD+ <=> 3-Methyl-2-oxobutanoic acid + Ammonia + NADH + H+ (R01434, EC 1.4.1.9). Catalysed by leucine dehydrogenase: ldh.
2-Methyl-3-oxopropanoate => Propanoyl-CoA. 2-Methyl-3-oxopropanoate + CoA + NAD+ <=> Propanoyl-CoA + CO2 + NADH + H+ (R00922, EC 1.2.1.27). Catalysed by malonate-semialdehyde dehydrogenase (acetylating) / methylmalonate-semialdehyde dehydrogenase: ivdB (PS1M3_15440).

[Modules complete in this genome]
Leucine degradation, leucine => acetoacetate + acetyl-CoA (M00036)
